One subsystem of AGORA2 Staphylococcus aureus CN79, a genome-scale metabolic model of Staphylococcus aureus CN79, version 2.01: 24 reactions and 18 genes.

1. 4-amino-4-deoxychorismate synthase, EC 2.6.1.85
   chorismate + L-glutamine => 4-amino-4-deoxychorismate + L-glutamate  (cytosol)
   Genes: 1242970.3.696_21.peg or 1242970.3.697_22.peg

2. 4-aminobenzoate synthase, EC 4.1.3.38
   4-amino-4-deoxychorismate => 4-Aminobenzoate + H+ + Pyruvate  (cytosol)
   Genes: 1242970.3.698.peg

3. dihydropteroate synthase, EC 2.5.1.15
   2-Amino-4-hydroxy-6-hydroxymethyl-7,8-dihydropteridine + 4-Aminobenzoate => Dihydropteroate + H2O  (cytosol)
   Genes: CN79_RS06710

4. dihydrofolate synthase, EC 6.3.2.12
   ATP + Dihydropteroate + L-glutamate => ADP + 7,8-Dihydrofolate + H+ + phosphate  (cytosol)
   Genes: 1242970.3.1598_11_19.peg

5. dihydrofolate reductase, EC 1.5.1.3
   7,8-Dihydrofolate + NADP+ <=> Folate + NADPH  (cytosol)
   Genes: CN79_RS10970

6. Dihydrofolate Reductase, EC 1.5.1.3
   7,8-Dihydrofolate + H+ + NADPH <=> NADP+ + 5,6,7,8-Tetrahydrofolate  (cytosol)
   Genes: 1242970.3.1370_12.peg

7. TetrahydrofolateL-glutamate gamma-ligase (ADP-forming), EC 6.3.2.17
   ATP + L-glutamate + 5,6,7,8-Tetrahydrofolate => ADP + H+ + phosphate + Tetrahydrofolyl-[Glu](2)  (cytosol)
   Genes: 1242970.3.1598_11_19.peg

8. Formate-Tetrahydrofolate Ligase, EC 6.3.2.17
   ATP + Formate + 5,6,7,8-Tetrahydrofolate => 10-Formyltetrahydrofolate + ADP + phosphate  (cytosol)
   Genes: CN79_RS12415

9. Folylpolyglutamate Synthetase (10Fthf), EC 6.3.2.17
   10-Formyltetrahydrofolate + ATP + 4 L-glutamate => 10-formyltetrahydrofolate-[Glu](5) + ADP + 3 H2O + H+ + phosphate  (cytosol)
   Genes: CN79_RS12070 and CN79_RS12070

10. Methenyltetrahydrofolate Cyclohydrolase, EC 3.5.4.9
   H2O + 5,10-Methenyltetrahydrofolate <=> 10-Formyltetrahydrofolate + H+  (cytosol)
   Genes: CN79_RS12415 or (CN79_RS09135 and CN79_RS09135)

11. dihydropteroate synthase, EC 2.5.1.15
   2-Amino-4-hydroxy-6-hydroxymethyl-7,8-dihydropteridine diphosphate + 4-Aminobenzoate => Dihydropteroate + Diphosphate  (cytosol)
   Genes: 1242970.3.492.peg

12. alkaline phosphatase (Dihydroneopterin), EC 3.1.3.1
   7,8-dihydroneopterin 3-triphosphate(4-) + 3 H2O => Dihydroneopterin + 2 H+ + 3 phosphate  (cytosol)
   Genes: CN79_RS16985

13. dihydroneopterin aldolase, EC 4.1.2.25
   Dihydroneopterin => 2-Amino-4-hydroxy-6-hydroxymethyl-7,8-dihydropteridine + glycolaldehyde  (cytosol)
   Genes: 1242970.3.493_7.peg

14. 2-amino-4-hydroxy-6-hydroxymethyldihydropteridine diphosphokinase, EC 2.7.6.3
   2-Amino-4-hydroxy-6-hydroxymethyl-7,8-dihydropteridine + ATP => 2-Amino-4-hydroxy-6-hydroxymethyl-7,8-dihydropteridine diphosphate + AMP + H+  (cytosol)
   Genes: 1242970.3.494.peg

15. Meso-diaminopimelate D-dehydrogenase, EC 1.4.1.16
   meso-2,6-Diaminoheptanedioate + H2O + NADP+ <=> H+ + L-2-Amino-6-oxopimelate + NADPH + Ammonium  (cytosol)
   Genes: 1242970.3.1340.peg

16. Dihydroneopterin triphosphate pyrophosphatase, EC 3.6.1.-
   7,8-dihydroneopterin 3-triphosphate(4-) + H2O => Dihydroneopterin monophosphate + H+ + Diphosphate  (cytosol)

17. Dihydroneopterin monophosphate dephosphorylase, EC 3.6.1.-
   Dihydroneopterin monophosphate + H2O => Dihydroneopterin + phosphate  (cytosol)

18. 5-Formethyltetrahydrofolate Cyclo-Ligase, EC 6.3.3.2
   5-formyltetrahydrofolate(2-) + ATP => ADP + 5,10-Methenyltetrahydrofolate + phosphate  (cytosol)
   Genes: CN79_RS11565

19. Methylenetetrahydrofolate Dehydrogenase (NADP), EC 1.5.1.5
   5,10-Methylenetetrahydrofolate + NADP+ <=> 5,10-Methenyltetrahydrofolate + NADPH  (cytosol)
   Genes: CN79_RS09135 and CN79_RS09135

20. methylenetetrahydrofolate reductase NADPH2, EC 1.5.1.20
   5-Methyltetrahydrofolate + NADP+ <=> 2 H+ + 5,10-Methylenetetrahydrofolate + NADPH  (cytosol)
   Genes: CN79_RS05900

21. GTP 7, 8-8, 9-Dihydrolase, EC 3.5.4.16
   GTP + H2O => Formamidopyrimidine nucleoside triphosphate  (cytosol)
   Genes: CN79_RS06965

22. Formamidopyrimidine Nucleoside Triphosphate 7, 8-8, 9-Dihydrolase, EC 3.5.4.16
   Formamidopyrimidine nucleoside triphosphate + H2O => 2,5-Diaminopyrimidine nucleoside triphosphate + Formate + H+  (cytosol)
   Genes: CN79_RS06965

23. GTP 7, 8-8, 9-Dihydrolase, EC 3.5.4.16
   2,5-Diaminopyrimidine nucleoside triphosphate => 2,5-Diamino-6-(5-triphosphoryl-3,4-trihydroxy-2-oxopentyl)- amino-4-oxopyrimidine  (cytosol)
   Genes: CN79_RS06965

24. 2-Amino-4-Hydroxy-6- (Erythro-1, 2, 3-Trihydroxypropyl) Dihydropteridine Triphosphate 7, 8-8, 9-Dihydrolase, EC 3.5.4.16
   7,8-dihydroneopterin 3-triphosphate(4-) + H2O => 2,5-Diamino-6-(5-triphosphoryl-3,4-trihydroxy-2-oxopentyl)- amino-4-oxopyrimidine  (cytosol)
   Genes: CN79_RS06965

Subsystem: Folate metabolism